One subsystem of AGORA2 Streptococcus pneumoniae BS458, a genome-scale metabolic model of Streptococcus pneumoniae BS458, version 2.01: 5 reactions and 3 genes.

1. Chloramphenicol Microbiota nitroreduction
   Chloramphenicol + H+ + NADPH ⇌ H2O + NADP+ + Nitrosochloramphenicol  (cytosol)
   Genes: 512769.4.580.peg

2. Clonazepam Microbiota nitroreduction
   Clonazepam + 3 H+ + 3 NADPH ⇌ 7-Aminoclonazepam + 2 H2O + 3 NADP+  (cytosol)
   Genes: 512769.4.580.peg

3. Cytidine Deaminase (Gemcitabine)
   Gemcitabine + H2O + H+ → 2,2-Difluorodeoxyuridine + Ammonium  (cytosol)
   Genes: 512769.4.1432.peg

4. B-Galactosidase (Lactulose), Extracellular
   H2O + Lactulose → D-Fructose + D-Galactose  (extracellular space)
   Genes: 512769.4.1989_8.peg

5. Nitrazepam Microbiota nitroreduction
   3 H+ + 3 NADPH + Nitrazepam, Benzalin, Neozepam ⇌ 7-Amino Nitrozepam + 2 H2O + 3 NADP+  (cytosol)
   Genes: 512769.4.580.peg

Genes: 512769.4.580.peg, 512769.4.1432.peg, 512769.4.1989_8.peg

Subsystem: Drug metabolism